Organism: Rattus norvegicus
Category: Metabolic

Summary
A triglyceride (TG, triacylglycerol, TAG, or triacylglyceride) is an ester derived from glycerol and three fatty acids. Triglycerides are the main constituents of body fat in humans and other animals, as well as vegetable fat. They are also present in the blood to enable the bidirectional transference of adipose fat and blood glucose from the liver, and are a major component of human skin oils (Wikipedia). De novo biosynthesis of triglycerides is also known as the phosphatidic acid pathway, and it is mainly associated with the liver and adipose tissue. All membrane-localized enzymes are coloured dark green in the image. First, dihydroxyacetone phosphate (or glycerone phosphate) from glycolysis is used by the cytosolic enzyme glycerol-3-phosphate dehydrogenase [NAD(+)] to synthesize sn-glycerol 3-phosphate. Second, the mitochondrial outer membrane enzyme glycerol-3-phosphate acyltransferase esterifies an acyl-group to the sn-1 position of sn-glycerol 3-phosphate to form 1-acyl-sn-glycerol 3-phosphate (lysophosphatidic acid or LPA). The next three steps are localized to the endoplasmic reticulum membrane. The enzyme 1-acyl-sn-glycerol-3-phosphate acyltransferase converts LPA into phosphatidic acid (1,2-diacyl-sn-glycerol 3-phosphate) by esterifying an acyl-group to the sn-2 position of the glycerol backbone. Next, magnesium-dependent phosphatidate phosphatase catalyzes the conversion of phosphatidic acid into diacylglycerol. Last, the enzyme diacylglycerol O-acyltransferase synthesizes triacylglycerol from diacylglycerol and a fatty acyl-CoA.

Proteins
Glycerol-3-phosphate dehydrogenase [NAD(+)] (Gpd1l, D3ZAP9); Glycerol-3-phosphate acyltransferase 2, mitochondrial (Gpat2, D3ZI76); 1-acylglycerol-3-phosphate O-acyltransferase 1; Lipin 2; Diacylglycerol O-acyltransferase 1 (Dgat1, Q9ERM3)

Metabolites
Coenzyme A; DG(18:1(11Z)/18:3(6Z,9Z,12Z)/0:0); Dihydroxyacetone phosphate; Docosadienoyl-CoA; Glycerol 3-phosphate; Hydrogen Ion; LPA(18:1(11Z)/0:0); NAD; NADH; PA(18:1(11Z)/18:3(6Z,9Z,12Z)); Phosphate; TG(18:1(11Z)/18:3(6Z,9Z,12Z)/22:2(13Z,16Z)); Water; cis-Vaccenoyl-CoA; gamma-Linolenoyl-CoA

Reactions and transport
1. NADH + Dihydroxyacetone phosphate + Hydrogen Ion => NAD + Glycerol 3-phosphate; enzyme: Glycerol-3-phosphate dehydrogenase [NAD(+)], cytoplasmic (Gpd1l)
2. Glycerol 3-phosphate + cis-Vaccenoyl-CoA => Coenzyme A + LPA(18:1(11Z)/0:0); enzyme: Glycerol-3-phosphate acyltransferase 2, mitochondrial (Gpat2)
3. Transport: LPA(18:1(11Z)/0:0) [Mitochondrial Outer Membrane] => LPA(18:1(11Z)/0:0) [Endoplasmic Reticulum Membrane]
4. gamma-Linolenoyl-CoA + LPA(18:1(11Z)/0:0) => Coenzyme A + PA(18:1(11Z)/18:3(6Z,9Z,12Z)); enzyme: 1-acylglycerol-3-phosphate O-acyltransferase 1
5. PA(18:1(11Z)/18:3(6Z,9Z,12Z)) + Water => DG(18:1(11Z)/18:3(6Z,9Z,12Z)/0:0) + Phosphate; enzyme: Lipin 2
6. DG(18:1(11Z)/18:3(6Z,9Z,12Z)/0:0) + Docosadienoyl-CoA => Coenzyme A + TG(18:1(11Z)/18:3(6Z,9Z,12Z)/22:2(13Z,16Z)); enzyme: Diacylglycerol O-acyltransferase (Dgat1)

Linked pathways
Glycolysis via Dihydroxyacetone phosphate

Pathway: De Novo Triacylglycerol Biosynthesis TG(18:1(11Z)/18:3(6Z,9Z,12Z)/22:2(13Z,16Z)) (SMP0090197, PW091217)